One subsystem of Model Exported from COBRA Toolbox (emilpaulitz/PCM), a genome-scale metabolic model of an organism or community that the file does not name: 8 reactions and 8 genes.

reaction | equation | compartment | EC | gene rule | PMID
palmitoyl-glycerolipid 3-E-desaturase | O2, oxygen [chloroplast] + 2 H+, proton [chloroplast] + 2 Reduced ferredoxin [chloroplast] + [GP0401] PG(18:1(9Z)/16:0), prokaryotic [chloroplastMembrane] + 44.7598 prot_G00215 [chloroplast] => 2 H2O, water [chloroplast] + 2 Oxidized ferredoxin [chloroplast] + [GP0401] PG(18:1(9Z)/16:1(3E)), prokaryotic [chloroplastMembrane] | several | 1.14.19.43 | ATTanz_1_1G54460 | -
phosphatidylglycerol-phosphate phosphatase | H2O, water [chloroplast] + [GP0501] PGP(18:1(9Z)/16:0), prokaryotic [chloroplastMembrane] + 0.374919 prot_G00797 [chloroplast] => Orthophosphate [chloroplast] + [GP0401] PG(18:1(9Z)/16:0), prokaryotic [chloroplastMembrane] | several | 3.1.3.27 | ATTanz_1_3G54250 | -
palmitoyl-glycerolipid 3-E-desaturase | O2, oxygen [chloroplast] + 2 H+, proton [chloroplast] + 2 Reduced ferredoxin [chloroplast] + [GP0401] PG(18:1(9Z)/16:0), prokaryotic [chloroplastMembrane] + 43.2173 prot_G00612 [chloroplast] => 2 H2O, water [chloroplast] + 2 Oxidized ferredoxin [chloroplast] + [GP0401] PG(18:1(9Z)/16:1(3E)), prokaryotic [chloroplastMembrane] | several | 1.14.19.43 | ATTanz_1_2G22840 | -
omega-6 fatty acid desaturase, chloroplastic | O2, oxygen [chloroplast] + 2 H+, proton [chloroplast] + 2 Reduced ferredoxin [chloroplast] + [GP0401] PG(18:1(9Z)/16:1(3E)), prokaryotic [chloroplastMembrane] + 91.6709 prot_G01025 [chloroplast] => 2 H2O, water [chloroplast] + 2 Oxidized ferredoxin [chloroplast] + [GP0401] PG(18:2(9Z,12Z)/16:1(3E)), prokaryotic [chloroplastMembrane] | several | 1.14.19.23 | ATTanz_1_4G38130 | -
sn-2 acyl-lipid omega-3 desaturase, chloroplastic | O2, oxygen [chloroplast] + 2 H+, proton [chloroplast] + 2 Reduced ferredoxin [chloroplast] + [GP0401] PG(18:2(9Z,12Z)/16:1(3E)), prokaryotic [chloroplastMembrane] + 70.4363 prot_G00848 [chloroplast] => 2 H2O, water [chloroplast] + 2 Oxidized ferredoxin [chloroplast] + [GP0401] PG(18:3(9Z,12Z,15Z)/16:1(3E)), prokaryotic [chloroplastMembrane] | several | 1.14.19.35 | ATTanz_1_3G19990 | -
sn-2 acyl-lipid omega-3 desaturase, chloroplastic | O2, oxygen [chloroplast] + 2 H+, proton [chloroplast] + 2 Reduced ferredoxin [chloroplast] + [GP0401] PG(18:2(9Z,12Z)/16:1(3E)), prokaryotic [chloroplastMembrane] + 69.0637 prot_G01406 [chloroplast] => 2 H2O, water [chloroplast] + 2 Oxidized ferredoxin [chloroplast] + [GP0401] PG(18:3(9Z,12Z,15Z)/16:1(3E)), prokaryotic [chloroplastMembrane] | several | 1.14.19.35 | ATTanz_1_5G14330 | -
palmitoyl-glycerolipid 3-E-desaturase | O2, oxygen [chloroplast] + 2 H+, proton [chloroplast] + 2 Reduced ferredoxin [chloroplast] + [GP0401] PG(18:1(9Z)/16:0), prokaryotic [chloroplastMembrane] + 45.5882 prot_G01186 [chloroplast] => 2 H2O, water [chloroplast] + 2 Oxidized ferredoxin [chloroplast] + [GP0401] PG(18:1(9Z)/16:1(3E)), prokaryotic [chloroplastMembrane] | several | 1.14.19.43 | ATTanz_1_4G34140 | -
palmitoyl-glycerolipid 3-E-desaturase | O2, oxygen [chloroplast] + 2 H+, proton [chloroplast] + 2 Reduced ferredoxin [chloroplast] + [GP0401] PG(18:1(9Z)/16:0), prokaryotic [chloroplastMembrane] + 50.1748 prot_G01167 [chloroplast] => 2 H2O, water [chloroplast] + 2 Oxidized ferredoxin [chloroplast] + [GP0401] PG(18:1(9Z)/16:1(3E)), prokaryotic [chloroplastMembrane] | several | 1.14.19.43 | ATTanz_1_4G34250 | -

Subsystem: phosphatidylglycerol synthesis, chloroplast